One subsystem of NT5005 (franciscozorrilla/melanie_screen_GEMs), a genome-scale metabolic model of an organism or community that the file does not name: 3 reactions.
The model file names no subsystems; reactions are grouped by the subsystem or pathway that their identifiers have in BiGG, VMH, KEGG or MetaCyc, so a group may be only a fragment of its pathway.

- Reduced FMN + O2 + Taurine → Aminoacetaldehyde + FMN + H+ + H2O + Sulfite in the cytosol. FMNH2 dependent monooxygenase, no gene assigned.
- 2 Reduced glutathione + Thiosulfate ⇌ Oxidized glutathione + Hydrogen sulfide + Sulfite in the cytosol. Thiosulfate Reductase (EC 2.8.1.3), no gene assigned.
- H2O + 3'-Phosphoadenylyl sulfate → 2 H+ + Adenosine 3',5'-bisphosphate + Sulfate in the cytosol. PAPSSH (EC 3.6.2.2), no gene assigned.

Subsystem: Sulfur metabolism